Cardiolipin Biosynthesis CL(i-13:0/a-13:0/i-14:0/i-20:0) (SMP0055421, PW056338)

Organism: Homo sapiens
Category: Disease

Description
Cardiolipin (CL) is an important component of the inner mitochondrial membrane where it constitutes about 20% of the total lipid composition. It is essential for the optimal function of numerous enzymes that are involved in mitochondrial energy metabolism. (Wikipedia) Cardiolipin biosynthesis occurs mainly in the mitochondria, but there also exists an alternative synthesis route for CDP-diacylglycerol that takes place in the endoplasmic reticulum. This second route may supplement this pathway. All membrane-localized enzymes are coloured dark green in the image. First, dihydroxyacetone phosphate (or glycerone phosphate) from glycolysis is used by the cytosolic enzyme glycerol-3-phosphate dehydrogenase [NAD(+)] to synthesize sn-glycerol 3-phosphate. Second, the mitochondrial outer membrane enzyme glycerol-3-phosphate acyltransferase esterifies an acyl-group to the sn-1 position of sn-glycerol 3-phosphate to form 1-acyl-sn-glycerol 3-phosphate (lysophosphatidic acid or LPA). Third, the enzyme 1-acyl-sn-glycerol-3-phosphate acyltransferase converts LPA into phosphatidic acid (PA or 1,2-diacyl-sn-glycerol 3-phosphate) by esterifying an acyl-group to the sn-2 position of the glycerol backbone. PA is then transferred to the inner mitochondrial membrane to continue cardiolipin synthesis. Fourth, magnesium-dependent phosphatidate cytidylyltransferase catalyzes the conversion of PA into CDP-diacylglycerol. Fifth, CDP-diacylglycerol--glycerol-3-phosphate 3-phosphatidyltransferase synthesizes phosphatidylglycerophosphate (PGP). Sixth, phosphatidylglycerophosphatase and protein-tyrosine phosphatase dephosphorylates PGP to form phosphatidylglycerol (PG). Last, cardiolipin synthase catalyzes the synthesis of cardiolipin by transferring a phosphatidyl group from a second CDP-diacylglycerol to PG. It requires a divalent metal cation cofactor. Newly synthesized cardiolipins undergo remodeling, a process carried out by the enzyme tafazzin. A mutated tafazzin gene disrupts this post-synthetic remodeling and causes Barth syndrome (BTHS), an X-linked human disease (PMID: 16973164). BTHS patients seem to lack acyl specificity and consequently, many potential cardiolipin species can exist (PMID: 16226238).

Proteins
Phosphatidate cytidylyltransferase 2 (CDS2, O95674); Cardiolipin synthase (CRLS1, Q9UJA2); CDP-diacylglycerol--glycerol-3-phosphate 3-phosphatidyltransferase, mitochondrial (PGS1, Q32NB8); Glycerol-3-phosphate acyltransferase 1, mitochondrial (GPAM, Q9HCL2); Glycerol-3-phosphate dehydrogenase [NAD(+)], cytoplasmic (GPD1, P21695); Phosphatidylglycerophosphatase and protein-tyrosine phosphatase 1 (PTPMT1, Q8WUK0); 1-acyl-sn-glycerol-3-phosphate acyltransferase epsilon (AGPAT5, Q9NUQ2)

Metabolites
Anteisotridecanoyl-CoA; CDP-DG(i-13:0/a-13:0); CDP-DG(i-14:0/i-20:0); CL(i-13:0/a-13:0/i-14:0/i-20:0); Coenzyme A; Cytidine monophosphate; Cytidine triphosphate; Dihydroxyacetone phosphate; Glycerol 3-phosphate; Hydrogen Ion; Isotridecanoyl-CoA; LPA(i-13:0/0:0); NAD; NADH; PA(i-13:0/a-13:0); PG(i-13:0/a-13:0); PGP(i-13:0/a-13:0); Phosphate; Pyrophosphate; Water

Steps
1. NADH + Dihydroxyacetone phosphate + Hydrogen Ion => NAD + Glycerol 3-phosphate; enzyme: Glycerol-3-phosphate dehydrogenase [NAD(+)], cytoplasmic (GPD1)
2. Isotridecanoyl-CoA + Glycerol 3-phosphate => Coenzyme A + LPA(i-13:0/0:0); enzyme: Glycerol-3-phosphate acyltransferase 1, mitochondrial (GPAM)
3. Anteisotridecanoyl-CoA + LPA(i-13:0/0:0) => Coenzyme A + PA(i-13:0/a-13:0); enzyme: 1-acyl-sn-glycerol-3-phosphate acyltransferase epsilon (AGPAT5)
4. Cytidine triphosphate + PA(i-13:0/a-13:0) => CDP-DG(i-13:0/a-13:0) + Pyrophosphate; enzyme: Phosphatidate cytidylyltransferase 2 (CDS2); EC 2.7.7.41
5. CDP-DG(i-13:0/a-13:0) + Glycerol 3-phosphate => Cytidine monophosphate + PGP(i-13:0/a-13:0); enzyme: CDP-diacylglycerol--glycerol-3-phosphate 3-phosphatidyltransferase, mitochondrial (PGS1); EC 2.7.8.5
6. PGP(i-13:0/a-13:0) + Water => PG(i-13:0/a-13:0) + Phosphate; enzyme: Phosphatidylglycerophosphatase and protein-tyrosine phosphatase 1 (PTPMT1)
7. CDP-DG(i-14:0/i-20:0) + PG(i-13:0/a-13:0) => Cytidine monophosphate + CL(i-13:0/a-13:0/i-14:0/i-20:0); enzyme: Cardiolipin synthase (CRLS1)

Linked pathways
Glycolysis via Dihydroxyacetone phosphate

References
PMID 16678169, PMID 21173190, PMID 22409430, PMID 18238778, PMID 16460752, PMID 24549054, PMID 7772607, PMID 14702039, PMID 17974005